phosphopantothenate biosynthesis I in Phytophthora infestans
Subsystem of 16bestgem Phytophthora infestans, a genome-scale metabolic model of Phytophthora infestans. It holds 4 reactions and 12 genes.

reaction | equation | compartment | EC | gene rule | PMID
5,10-Methylenetetrahydrofolate:3-methyl-2-oxobutanoate | a 5,10-methylenetetrahydrofolate + 3-methyl-2-oxobutanoate + H2O <-> 2-dehydropantoate + a tetrahydrofolate | cytosol | - | (PITG_10519T0) or (PITG_08669T0) or (PITG_08805T0) | -
2-dehydropantoate 2-reductase | 2-dehydropantoate + NADPH + H+ -> NADP+ + (R)-pantoate | cytosol | - | (PITG_14768T0) or (PITG_11161T0) or (PITG_02268T0) or (PITG_08805T0) or (PITG_08410T0) | -
(R)-Pantoate:beta-alanine ligase (AMP-forming) | β-alanine + (R)-pantoate + ATP -> H+ + (R)-pantothenate + diphosphate + AMP | cytosol | - | PITG_10519T0 | -
ATP:pantothenate 4'-phosphotransferase | (R)-pantothenate + ATP -> H+ + (R)-4'-phosphopantothenate + ADP | cytosol | - | (PITG_19364T0 and PITG_11733T0 and PITG_12896T0 and PITG_04715T0) or (PITG_08462T0) or (PITG_04715T0) or (PITG_19364T0 and PITG_11733T0 and PITG_12896T0) | -